2-deoxy-D-ribose degradation II in Isoalcanivorax pacificus
Subsystem of Alcanivorax-pacificus (paromita98/RECONSTRUCTION-OF-GENOME-SCALE-METABOLIC-MODEL), a genome-scale metabolic model of Isoalcanivorax pacificus. It holds 3 reactions and 6 genes.

- 2 Acetyl-CoA <=> CoA + Acetoacetyl-CoA in the cytosol. Acetyl-CoA:acetyl-CoA C-acetyltransferase (EC 2.3.1.16, 2.3.1.9), encoded by NZ_CP004387_1_1227813_1226635 or NZ_CP004387_1_124381_123227 or NZ_CP004387_1_2464386_2463169 or NZ_CP004387_1_2850928_2852100 or NZ_CP004387_1_2972515_2971325. KEGG R00238; MetaNetX MNXR95194.
- Acetyl-CoA + Butyryl-CoA <=> CoA + 3-Oxohexanoyl-CoA in the cytosol. butanoyl-CoA:acetyl-CoA C-butanoyltransferase (EC 2.3.1.16), no gene assigned. KEGG R01177; MetaNetX MNXR95196.
- ATP + CoA + Acetoacetate => PPi + H+ + AMP + Acetoacetyl-CoA in the cytosol. Acetoacetate:CoA ligase (AMP-forming) (EC 6.2.1.16), encoded by NZ_CP004387_1_1922440_1920506. KEGG R01357; MetaNetX MNXR95136.

Genes: NZ_CP004387_1_1227813_1226635, NZ_CP004387_1_124381_123227, NZ_CP004387_1_2464386_2463169, NZ_CP004387_1_2850928_2852100, NZ_CP004387_1_2972515_2971325, NZ_CP004387_1_1922440_1920506